One subsystem of AGORA 1.03 Faecalibacterium prausnitzii A2-165, a genome-scale metabolic model of Faecalibacterium prausnitzii A2-165: 25 reactions and 15 genes.

1. dihydroxy-acid dehydratase (2,3-dihydroxy-3-methylbutanoate), EC 4.2.1.9
   (R)-2,3-Dihydroxy-3-methylbutanoate -> 3-methyl-2-oxobutanoate + H2O  (cytosol)
   Genes: 411483.3.peg.323

2. 3-methyl-2-oxobutanoate synthase
   3-Carboxy-3-hydroxy-4-methylpentanoate + CoA + H+ <-> 3-methyl-2-oxobutanoate + Acetyl-CoA + H2O  (cytosol)
   Genes: 411483.3.peg.724

3. 2-oxoisovalerate dehydrogenase (acylating; 3-methyl-2-oxobutanoate), EC 1.2.1.25
   3-methyl-2-oxobutanoate + CoA + NAD+ -> CO2 + isobutyryl-CoA(4-) + NADH  (cytosol)

4. acyl-CoA dehydrogenase (Isobutiryl-CoA), EC 1.3.99.2
   2 isobutyryl-CoA(4-) + O2 -> 2 2-Methylprop-2-enoyl-CoA + 2 H2O  (cytosol)
   Genes: g.1372.peg.658

5. Valine Transaminase, EC 2.6.1.42, 2.6.1.6
   2-Oxoglutarate + L-valine <-> 3-methyl-2-oxobutanoate + L-glutamate(1-)  (cytosol)
   Genes: 411483.3.peg.170

6. Isoleucine Transaminase, EC 2.6.1.42
   2-Oxoglutarate + L-isoleucine <-> 3-methyl-2-oxopentanoate + L-glutamate(1-)  (cytosol)
   Genes: 411483.3.peg.170

7. 2-oxoisovalerate dehydrogenase (acylating; 3-methyl-2-oxopentanoate), EC 1.2.1, 1.2.1.25
   3-methyl-2-oxopentanoate + CoA + NAD+ -> 2-methylbutanoyl-CoA(4-) + CO2 + NADH  (cytosol)
   Genes: unknown gene

8. (S)-2-methylbutanoyl-CoA:oxygen 2,3-oxidoreductase, EC 1.3.99.2
   2 2-methylbutanoyl-CoA(4-) + O2 -> 2 2-methylcrotonoyl-CoA(4-) + 2 H2O  (cytosol)
   Genes: g.1372.peg.658

9. Leucine Transaminase, EC 2.6.1.42, 2.6.1.6, 2.6.1.67
   2-Oxoglutarate + L-leucine <-> 4-methyl-2-oxopentanoate + L-glutamate(1-)  (cytosol)
   Genes: 411483.3.peg.170

10. 2-oxoisovalerate dehydrogenase (acylating; 4-methyl-2-oxopentaoate), EC 1.2.1, 1.2.1.25
   4-methyl-2-oxopentanoate + CoA + NAD+ <-> CO2 + Isovaleryl-CoA + NADH  (cytosol)
   Genes: unknown gene

11. 3-isopropylmalate dehydrogenase (EC 1.1.1.85)
   3-Carboxy-2-hydroxy-4-methylpentanoate + NAD+ <-> 3-Carboxy-4-methyl-2-oxopentanoate + H+ + NADH  (cytosol)
   Genes: 411483.3.peg.720

12. 2-Oxo-4-methyl-3-carboxypentanoate decarboxylation, EC 1.1.1.85
   3-Carboxy-4-methyl-2-oxopentanoate + H+ -> 4-methyl-2-oxopentanoate + CO2  (cytosol)
   Genes: g.1372.peg.2460

13. 3-isopropylmalate dehydratase, EC 4.2.1.33
   3-Carboxy-2-hydroxy-4-methylpentanoate <-> 2-Isopropylmaleate + H2O  (cytosol)
   Genes: 411483.3.peg.721 or 411483.3.peg.722

14. 2-isopropylmalate hydratase, EC 4.2.1.33
   2-Isopropylmaleate + H2O <-> 3-Carboxy-3-hydroxy-4-methylpentanoate  (cytosol)
   Genes: g.1372.peg.2572 or g.1372.peg.2436 or (g.1372.peg.2572 and g.1372.peg.2436)

15. ketol-acid reductoisomerase (2,3-dihydroxy-3-methylbutanoate), EC 1.1.1.383, 1.1.1.86
   (R)-2,3-Dihydroxy-3-methylbutanoate + NADP+ <-> (S)-2-Acetolactate + H+ + NADPH  (cytosol)
   Genes: 411483.3.peg.324

16. 2-Acetolactate pyruvate-lyase (carboxylating), EC 2.2.1.6
   (S)-2-Acetolactate + Thiamine diphosphate <-> Hydroxy ethyl Thiamin diphosphate + pyruvate  (cytosol)
   Genes: 411483.3.peg.325 or 411483.3.peg.326

17. (S)-2-Aceto-2-hydroxybutanoate pyruvate-lyase (carboxylating)
   2-Oxobutanoate + Hydroxy ethyl Thiamin diphosphate <-> (S)-2-Aceto-2-hydroxybutanoate + Thiamine diphosphate  (cytosol)
   Genes: 411483.3.peg.325 or 411483.3.peg.326

18. (S)-2-Aceto-2-hydroxybutanoate isomerase
   (S)-2-Aceto-2-hydroxybutanoate <-> (R)-3-Hydroxy-3-methyl-2-oxopentanoate  (cytosol)
   Genes: g.1372.peg.2451 or g.1372.peg.2451

19. (R)-2,3-Dihydroxy-3-methylpentanoate:NADP+ oxidoreductase
   (R)-2,3-Dihydroxy-3-methylpentanoate + NADP+ <-> (R)-3-Hydroxy-3-methyl-2-oxopentanoate + H+ + NADPH  (cytosol)
   Genes: g.1372.peg.2451 or g.1372.peg.2451

20. ketol-acid reductoisomerase (2-Acetolactate), EC 1.1.1.86
   (S)-2-Aceto-2-hydroxybutanoate + H+ + NADPH <-> (R)-2,3-Dihydroxy-3-methylpentanoate + NADP+  (cytosol)
   Genes: 411483.3.peg.324

21. Dihydroxy-acid dehydratase (2,3-dihydroxy-3-methylpentanoate), EC 4.2.1.9
   (R)-2,3-Dihydroxy-3-methylpentanoate -> 3-methyl-2-oxopentanoate + H2O  (cytosol)
   Genes: 411483.3.peg.323

22. pyruvatethiamin diphosphate acetaldehydetransferase
   H+ + pyruvate + Thiamine diphosphate -> CO2 + Hydroxy ethyl Thiamin diphosphate  (cytosol)
   Genes: 411483.3.peg.325 or 411483.3.peg.326

23. (S)-2-Acetolactate isomerase
   (S)-2-Acetolactate <-> 2-Oxo-3-hydroxyisovalerate  (cytosol)
   Genes: g.1372.peg.2451

24. ketol-acid reductoisomerase (2,3-dihydroxy-3-methylbutanoate)
   (R)-2,3-Dihydroxy-3-methylbutanoate + NADP+ <-> 2-Oxo-3-hydroxyisovalerate + H+ + NADPH  (cytosol)
   Genes: 411483.3.peg.324

25. 2-Methylacetyl-CoA thiolase, EC 2.3.1.16, 2.3.1.9
   2-methylacetoacetyl-CoA(4-) + CoA -> Acetyl-CoA + Propanoyl-CoA  (cytosol)
   Genes: g.1372.peg.816

Subsystem: Valine, leucine, and isoleucine metabolism